Cardiolipin Biosynthesis CL(14:0/18:0/19:0/i-19:0) (SMP0200651)

Organism: Homo sapiens
Category: Metabolite Pathway / Metabolic

Description
Cardiolipin (CL) is an important component of the inner mitochondrial membrane where it constitutes about 20% of the total lipid composition. It is essential for the optimal function of numerous enzymes that are involved in mitochondrial energy metabolism (Wikipedia). Cardiolipin biosynthesis occurs mainly in the mitochondria, but there also exists an alternative synthesis route for CDP-diacylglycerol that takes place in the endoplasmic reticulum. This second route may supplement this pathway. All membrane-localized enzymes are coloured dark green in the image. First, dihydroxyacetone phosphate (or glycerone phosphate) from glycolysis is used by the cytosolic enzyme glycerol-3-phosphate dehydrogenase [NAD(+)] to synthesize sn-glycerol 3-phosphate. Second, the mitochondrial outer membrane enzyme glycerol-3-phosphate acyltransferase esterifies an acyl-group to the sn-1 position of sn-glycerol 3-phosphate to form 1-acyl-sn-glycerol 3-phosphate (lysophosphatidic acid or LPA). Third, the enzyme 1-acyl-sn-glycerol-3-phosphate acyltransferase converts LPA into phosphatidic acid (PA or 1,2-diacyl-sn-glycerol 3-phosphate) by esterifying an acyl-group to the sn-2 position of the glycerol backbone. PA is then transferred to the inner mitochondrial membrane to continue cardiolipin synthesis. Fourth, magnesium-dependent phosphatidate cytidylyltransferase catalyzes the conversion of PA into CDP-diacylglycerol. Fifth, CDP-diacylglycerol--glycerol-3-phosphate 3-phosphatidyltransferase synthesizes phosphatidylglycerophosphate (PGP). Sixth, phosphatidylglycerophosphatase and protein-tyrosine phosphatase dephosphorylates PGP to form phosphatidylglycerol (PG). Last, cardiolipin synthase catalyzes the synthesis of cardiolipin by transferring a phosphatidyl group from a second CDP-diacylglycerol to PG. It requires a divalent metal cation cofactor.

References
PMID 16678169, PMID 21173190, PMID 22409430, PMID 16460752, PMID 24549054, PMID 7772607, PMID 14702039, PMID 17974005